AGORA2 Escherichia coli KTE177: Terpenoid backbone biosynthesis
Organism: Escherichia coli KTE177
20 reactions and 16 genes.

- Glyceraldehyde 3-phosphate + H+ + Pyruvate => CO2 + 1-deoxy-D-xylulose 5-phosphate in the cytosol. 1-deoxy-D-xylulose 5-phosphate synthase (EC 4.1.3.37), encoded by 1169402.3.462.peg.
- 1-deoxy-D-xylulose 5-phosphate + H+ + NADPH <=> 2-C-methyl-D-erythritol 4-phosphate + NADP+ in the cytosol. 1-deoxy-D-xylulose reductoisomerase, reversible (EC 1.1.1.267), encoded by WKU_RS22570 or WP_000811923.1.
- 2-C-methyl-D-erythritol 4-phosphate + CTP + H+ => 4-(cytidine 5-diphospho)-2-C-methyl-D-erythritol + Diphosphate in the cytosol. 2-C-methyl-D-erythritol 4-phosphate cytidylyltransferase (EC 2.7.7.60), encoded by WP_000246141.1 or WKU_RS09695.
- 4-(cytidine 5-diphospho)-2-C-methyl-D-erythritol + ATP => 2-phospho-4-(cytidine 5-diphospho)-2-C-methyl-D-erythritol + ADP + H+ in the cytosol. 4-(cytidine 5-diphospho)-2-C-methyl-D-erythritol kinase (EC 2.7.1.148), encoded by WKU_RS17290.
- 2-phospho-4-(cytidine 5-diphospho)-2-C-methyl-D-erythritol => 2-C-methyl-D-erythritol 2,4-cyclodiphosphate + CMP in the cytosol. 2-C-methyl-D-erythritol 2,4-cyclodiphosphate synthase (EC 4.6.1.12), encoded by WP_001219242.1 or WKU_RS09700.
- 2-C-methyl-D-erythritol 2,4-cyclodiphosphate + NADH => 1-hydroxy-2-methyl-2-(E)-butenyl 4-diphosphate + H2O + NAD+ in the cytosol. 2C-methyl-D-erythritol 2,4 cyclodiphosphate dehydratase (EC 1.17.7.1), encoded by WKU_RS10700.
- 1-hydroxy-2-methyl-2-(E)-butenyl 4-diphosphate + H+ + NADH => Dimethylallyl diphosphate + H2O + NAD+ in the cytosol. 1-hydroxy-2-methyl-2-(E)-butenyl 4-diphosphate reductase (dmpp) (EC 1.17.1.2), encoded by WP_001166395.1 or WKU_RS23285.
- Aspulvinone E + 2 Dimethylallyl diphosphate <=> Aspulvinone H + 2 Diphosphate in the cytosol. Dimethylallyl-diphosphate:aspulvinone-E dimethylallyltransferase, encoded by WKU_RS02720.
- 1-hydroxy-2-methyl-2-(E)-butenyl 4-diphosphate + H+ + NADPH <=> Dimethylallyl diphosphate + H2O + NADP+ in the cytosol. 4-hydroxy-3-methylbut-2-enyl diphosphate reductase (NADP), reversible (EC 1.17.1.2), encoded by WKU_RS23285 or WP_001166395.1.
- Dimethylallyl diphosphate + Leachianone G <=> Diphosphate + Sophoraflavanone G in the cytosol. dimethylallyl-diphosphate:leachianone-G 2-dimethylallyltransferase, encoded by WKU_RS02040.
- Dimethylallyl diphosphate + Naringenin <=> Flavaprenin + Diphosphate in the cytosol. dimethylallyl-diphosphate:naringenin 8-dimethylallyltransferase, encoded by WKU_RS03275.
- 1-hydroxy-2-methyl-2-(E)-butenyl 4-diphosphate + H+ + NADH => H2O + Isopentenyl diphosphate + NAD+ in the cytosol. 1-hydroxy-2-methyl-2-(E)-butenyl 4-diphosphate reductase (ipdp) (EC 1.17.1.2), encoded by WP_001166395.1 or WKU_RS23285.
- 2-trans,6-trans,10-trans-geranylgeranyl diphosphate(3-) + Isopentenyl diphosphate => all-trans-Pentaprenyl diphosphate + Diphosphate in the cytosol. geranylgeranyltranstransferase (EC 2.5.1.81), encoded by WKU_RS07100.
- Isopentenyl diphosphate + all-trans-Pentaprenyl diphosphate => all-trans-Hexaprenyl diphosphate + Diphosphate in the cytosol. trans-pentaprenyltranstransferase (EC 2.5.1.90), encoded by WKU_RS07100.
- all-trans-Hexaprenyl diphosphate + Isopentenyl diphosphate => all-trans-Heptaprenyl diphosphate + Diphosphate in the cytosol. trans-hexaprenyltranstransferase (EC 2.5.1.30), encoded by WKU_RS07100.
- all-trans-Heptaprenyl diphosphate + Isopentenyl diphosphate => all-trans-Octaprenyl diphosphate + Diphosphate in the cytosol. all-trans-Heptaprenyltransferase (EC 2.5.1.90), encoded by WKU_RS07100.
- Farnesyl diphosphate + 4 Isopentenyl diphosphate => all-trans-Heptaprenyl diphosphate + 4 Diphosphate in the cytosol. prenyl transferase (EC 2.5.1.30), no gene assigned.
- 1-hydroxy-2-methyl-2-(E)-butenyl 4-diphosphate + H+ + NADPH => H2O + Isopentenyl diphosphate + NADP+ in the cytosol. isopentenyl-diphosphateNAD(P)+ oxidoreductase (EC 1.17.1.2), encoded by WKU_RS23285 or WP_001166395.1.
- H2O + O2 + Prenyl-L-cysteine => L-cysteine + Hydrogen peroxide + Prenal in the cytosol. S-prenyl-L-cysteine:oxygen oxidoreductase, encoded by WP_001305659.1.
- 4-hydroxybenzoate + all-trans-Nonaprenyl diphosphate; solanesyl diphosphate <=> Nonaprenyl-4-hydroxybenzoate + Diphosphate in the cytosol. solanesyl-diphosphate:4-hydroxybenzoate nonaprenyltransferase, encoded by WKU_RS02720.

Genes: WKU_RS17290, WKU_RS02720, WP_001166395.1, WKU_RS23285, WKU_RS22570, WP_000811923.1, 1169402.3.462.peg, WKU_RS07100, WKU_RS02040, WKU_RS10700, WP_001219242.1, WKU_RS09700, WP_000246141.1, WKU_RS09695, WKU_RS03275, WP_001305659.1